MGYG000314960.gff (ParkinsonLab/ChickenGIT_modeling): ARGDEGRAD-PWY2
Organism: an organism or community that the file does not name
4 reactions and 3 genes.

1. ATP:carbamate phosphotransferase (rxn00114_c0), EC 2.7.2.2
   ATP + CO2 + NH3 ⇌ 2 H+ + ADP + Carbamoylphosphate  (cytosol)
   Genes: MGYG000314960_13_17178_16252

2. ATP:carbamate phosphotransferase (rxn01016_c0), EC 2.7.2.2
   ATP + Carbamate ⇌ ADP + Carbamoylphosphate  (cytosol)
   Genes: MGYG000314960_13_17178_16252

3. Carbamoyl-phosphate:L-ornithine carbamoyltransferase (rxn01019_c0), EC 2.1.3.3
   Carbamoylphosphate + Ornithine → Phosphate + H+ + Citrulline  (cytosol)
   Genes: MGYG000314960_13_18166_17183

4. L-Arginine iminohydrolase (rxn00395_c0), EC 3.5.3.6
   H2O + L-Arginine → NH3 + Citrulline  (cytosol)
   Genes: MGYG000314960_13_19404_18169

Genes: MGYG000314960_13_17178_16252, MGYG000314960_13_19404_18169, MGYG000314960_13_18166_17183